One subsystem of AGORA2 Salmonella enterica subsp enterica serovar Dublin str UC16, a genome-scale metabolic model of Salmonella enterica subsp enterica serovar Dublin str UC16, version 2.01: 38 reactions and 64 genes.

- H2O + Salicin 6-phosphate → 2-(Hydroxymethyl)phenol + D-Glucose 6-phosphate in the cytosol. 6-phospho-beta-glucosidase (EC 3.2.1.86), encoded by WP_000078779.1 or WP_001270467.1 or WP_001230141.1 or A670_RS19015.
- D-Glucose 6-phosphate ⇌ beta-D-glucose 6-phosphate in the cytosol. alpha-D-Glucose 6-phosphate ketol-isomerase (EC 5.3.1.9), encoded by WP_000790037.1 or A670_RS29360.
- beta-D-glucose 6-phosphate ⇌ D-Fructose 6-phosphate in the cytosol. beta-D-Glucose 6-phosphate ketol-isomerase (EC 5.3.1.9), encoded by WP_000790037.1 or A670_RS29360.
- ATP + D-Fructose 6-phosphate → ADP + D-Fructose 1,6-bisphosphate + H+ in the cytosol. Phosphofructokinase (EC 2.7.1.11), encoded by 1192688.3.3390_23.peg or 1192688.3.702_22.peg.
- D-Fructose 1,6-bisphosphate ⇌ Dihydroxyacetone phosphate + Glyceraldehyde 3-phosphate in the cytosol. Fructose-Bisphosphate Aldolase (EC 4.1.2.13), encoded by 1192688.3.1827_5.peg or 1192688.3.2090_4.peg.
- Dihydroxyacetone phosphate ⇌ Glyceraldehyde 3-phosphate in the cytosol. Triose-Phosphate Isomerase (EC 5.3.1.1), encoded by 1192688.3.2628_45.peg.
- Glyceraldehyde 3-phosphate + NAD+ + phosphate ⇌ 3-Phospho-D-glyceroyl phosphate + H+ + NADH in the cytosol. Glyceraldehyde-3-Phosphate Dehydrogenase (EC 1.2.1.12, 1.2.1.59), no gene assigned.
- 3-Phospho-D-glyceroyl phosphate + H2O → 3-Phospho-D-glycerate + H+ + phosphate in the cytosol. Acylphosphatase (EC 3.6.1.7), encoded by A670_RS29495.
- 3-Phospho-D-glycerate + ATP ⇌ 3-Phospho-D-glyceroyl phosphate + ADP in the cytosol. Phosphoglycerate Kinase (EC 2.7.2.3), encoded by 1192688.3.1828_30.peg.
- 3-Phospho-D-glyceroyl phosphate ⇌ 2,3-bisphosphonato-D-glycerate(5-) + H+ in the cytosol. Diphosphoglyceromutase (EC 5.4.2.4), encoded by WP_001103642.1 or A670_RS20435 or A670_RS20330.
- Glyceraldehyde 3-phosphate + NADP+ + phosphate ⇌ 3-Phospho-D-glyceroyl phosphate + H+ + NADPH in the cytosol. D-Glyceraldehyde-3-phosphate:NADP+ oxidoreductase(phosphorylating) (EC 1.2.1.13, 1.2.1.59), encoded by 1192688.3.2874_12.peg or 1192688.3.3240_12.peg.
- D-Glycerate 2-phosphate ⇌ 3-Phospho-D-glycerate in the cytosol. Phosphoglycerate Mutase (EC 5.4.2.1, 5.4.2.11, 5.4.2.12), encoded by 1192688.3.2499_33.peg or 1192688.3.3585_33.peg.
- D-Fructose 1,6-bisphosphate + H2O → D-Fructose 6-phosphate + phosphate in the cytosol. Fructose-Bisphosphatase (EC 3.1.3.11), encoded by 1192688.3.1206_8.peg or 1192688.3.2632_10.peg.
- D-Glucose 6-phosphate ⇌ D-Fructose 6-phosphate in the cytosol. Glucose-6-Phosphate Isomerase (EC 5.3.1.9), encoded by 1192688.3.3453_27.peg.
- D-Glucose 1-phosphate ⇌ D-Glucose 6-phosphate in the cytosol. Phosphoglucomutase (EC 5.4.2.2, 5.4.2.5, 5.4.2.8), encoded by A670_RS17220.
- H2O + Salicin 6-phosphate → 2-(Hydroxymethyl)phenol + beta-D-glucose 6-phosphate in the cytosol. Salicin 6 phosphate glucohydrolase (EC 3.2.1.86), encoded by (WP_001230141.1 or A670_RS19015 or WP_001270467.1 or WP_000078779.1) or (WP_001230141.1 or A670_RS19015 or WP_001270467.1 or WP_000078779.1).
- Arbutin 6-phosphate + H2O → D-Glucose 6-phosphate + Hydroquinone in the cytosol. Arbutin 6-phosphate glucohydrolase (EC 3.2.1.86), encoded by WP_000078779.1 or WP_001270467.1 or A670_RS19015 or WP_001230141.1.
- Arbutin 6-phosphate + H2O → beta-D-glucose 6-phosphate + Hydroquinone in the cytosol. Arbutin 6-phosphate glucohydrolase (EC 3.2.1.86), encoded by (A670_RS19015 or WP_001230141.1 or WP_001270467.1 or WP_000078779.1) or (WP_001270467.1 or WP_000078779.1 or A670_RS19015 or WP_001230141.1).
- Ethanol + NAD+ ⇌ Acetaldehyde + H+ + NADH in the cytosol. alcohol dehydrogenase (ethanol) (EC 1.1.1.1, 1.1.1.71), encoded by (A670_RS18765 or WP_000152558.1 or WP_000864924.1 or A670_RS14650 or A670_RS27860 or WP_000645184.1) or (WP_000645184.1 or A670_RS18765 or WP_000864924.1 or A670_RS14650 or WP_000152558.1 or A670_RS27860).
- Acetaldehyde + H2O + NAD+ → Acetate + 2 H+ + NADH in the cytosol. Aldehyde Dehydrogenase (Acetaldehyde, NAD) (EC 1.2.1.3, 1.2.1.5), encoded by WP_000183988.1 or A670_RS07730 or WP_001752379.1 or WP_001097677.1 or WP_000153505.1.
- Acetate + ATP + CoA → Acetyl-CoA + AMP + Diphosphate in the cytosol. Acetyl Coenzyme A Synthetase (EC 6.2.1.1), encoded by A670_RS15240 or WP_000083868.1.
- S-Acetyldihydrolipoamide + CoA ⇌ Acetyl-CoA + dihydrolipoamide in the cytosol. pyruvate dehydrogenase (dihydrolipoamide) reversible (EC 2.3.1.12), encoded by A670_RS20030.
- dihydrolipoamide + NAD+ → H+ + lipoamide + NADH in the cytosol. pyruvate dehydrogenase (dihydrolipoamide dehydrogenase) (EC 1.8.1.4), encoded by A670_RS15825 or WP_000972969.1.
- Acetaldehyde + Thiamine diphosphate ⇌ Hydroxy ethyl Thiamin diphosphate in the cytosol. Thiamin diphosphate carboxylase, encoded by (A670_RS31440 or A670_RS0106465) or (A670_RS31440 or A670_RS0106465).
- D-Glyceraldehyde + H2O + NAD+ → D-glycerate + 2 H+ + NADH in the cytosol. aldehyde dehydrogenase D glyceraldehyde NAD, encoded by A670_RS07730 or WP_000183988.1 or WP_000153505.1 or WP_001752379.1 or WP_001097677.1.
- 6-Phospho-beta-D-glucosyl-(1,4)-D-glucose + H2O → D-Glucose 6-phosphate + D-glucose in the cytosol. 6-phospho-beta-glucosidase (EC 3.2.1.86), encoded by (WP_000078779.1 or WP_001270467.1 or A670_RS19015 or WP_001230141.1) or (A670_RS19015 or WP_001230141.1 or WP_001270467.1 or WP_000078779.1).
- beta D-glucose ⇌ D-glucose in the cytosol. aldose 1-epimerase (glucose), reversible (EC 5.1.3.3), encoded by (A670_RS24035 or WP_001675468.1) or A670_RS24050.
- ATP + D-glucose → ADP + D-Glucose 6-phosphate + H+ in the cytosol. Hexokinase (D-Glucose:ATP) (EC 2.7.1.1, 2.7.1.2), encoded by WP_000170380.1 or A670_RS19360.
- D-Glycerate 2-phosphate ⇌ H2O + Phosphoenolpyruvate in the cytosol. Enolase (EC 4.2.1.11), encoded by 1192688.3.938_3.peg.
- ADP + H+ + Phosphoenolpyruvate → ATP + Pyruvate in the cytosol. Pyruvate Kinase (EC 2.7.1.40), encoded by 1192688.3.1394_36.peg or 1192688.3.4052_36.peg.
- L-lactate + NAD+ ⇌ H+ + NADH + Pyruvate in the cytosol. L-Lactate Dehydrogenase (EC 1.1.1.27), encoded by A670_RS23255 or A670_RS23255.
- ATP + H2O + Pyruvate → AMP + 2 H+ + Phosphoenolpyruvate + phosphate in the cytosol. phosphoenolpyruvate synthase (EC 2.7.9.2), encoded by A670_RS21250 or WP_000069345.1.
- ATP + D-Fructose 1-phosphate → ADP + D-Fructose 1,6-bisphosphate + H+ in the cytosol. fructose-1-phosphate kinase (EC 2.7.1.56), encoded by (unknown gene and (WP_000091249.1 or A670_RS25680)) or (A670_RS24040 or WP_001049364.1).
- D-Glucose 1-phosphate + H2O → D-glucose + phosphate in the cytosol. Glucose-1-phosphatase, irreversible, encoded by WP_000965695.1 or A670_RS19510.
- ATP + D-Glucose 1-phosphate + H+ → ADP alpha-D-glucoside(2-) + Diphosphate in the cytosol. glucose-1-phosphate adenylyltransferase (EC 2.7.7.27), encoded by (A670_RS18345 or WP_000253990.1) and unknown gene.
- ATP + beta D-glucose → ADP + beta-D-glucose 6-phosphate + H+ in the cytosol. ATPD-glucose 6-phosphotransferase (EC 2.7.1.1), encoded by WP_000170380.1 or A670_RS19360.
- 3-Phospho-D-erythronate ⇌ H2O + Phosphoenol-4-deoxy-3-tetrulosonate in the cytosol. 3-Phospho-D-erythronate hydro-lyase, encoded by A670_RS22610 or WP_001255557.1.
- ATP + D-Tagatose 6-phosphate → ADP + H+ + D-Tagatose 1,6-biphosphate in the cytosol. Phosphofructokinase (EC 2.7.1.11), encoded by (unknown gene and (A670_RS25680 or WP_000091249.1)) or A670_RS09500 or (A670_RS24040 or WP_001049364.1).

Subsystem: Glycolysis/gluconeogenesis